One subsystem of AGORA2 Escherichia coli EC4436, a genome-scale metabolic model of Escherichia coli EC4436, version 2.01: 1139 reactions (part 2 of 6).

reaction | equation | compartment | EC | gene rule | PMID
L-alanyl-L-glutamine diffusion extracellular to periplasm | L-alanyl-L-glutamine [extracellular space] <=> L-alanyl-L-glutamine [periplasm] | several | - | - | -
L-alanyl-L-glutamine transport via ABC system, periplasmatic | L-alanyl-L-glutamine [periplasm] + ATP [cytosol] + H2O [cytosol] => ADP [cytosol] + L-alanyl-L-glutamine [cytosol] + H+ [cytosol] + phosphate [cytosol] | several | - | - | -
L-alanyl-L-glutamate diffusion extracellular to periplasm | L-alanyl-L-glutamate [extracellular space] <=> L-alanyl-L-glutamate [periplasm] | several | - | - | -
L-alanyl-L-glutamate transport via ABC system, periplasmatic | L-alanyl-L-glutamate [periplasm] + ATP [cytosol] + H2O [cytosol] => ADP [cytosol] + L-alanyl-L-glutamate [cytosol] + H+ [cytosol] + phosphate [cytosol] | several | - | - | -
L-alanylglycine diffusion extracellular to periplasm | L-alanylglycine [extracellular space] <=> L-alanylglycine [periplasm] | several | - | - | -
L-alanylglycine transport via ABC system, periplasmatic | L-alanylglycine [periplasm] + ATP [cytosol] + H2O [cytosol] => ADP [cytosol] + L-alanylglycine [cytosol] + H+ [cytosol] + phosphate [cytosol] | several | - | - | -
L-alanyl-L-histidine diffusion extracellular to periplasm | L-alanyl-L-histidine [extracellular space] <=> L-alanyl-L-histidine [periplasm] | several | - | - | -
L-alanyl-L-histidine transport via ABC system, periplasmatic | L-alanyl-L-histidine [periplasm] + ATP [cytosol] + H2O [cytosol] => ADP [cytosol] + L-alanyl-L-histidine [cytosol] + H+ [cytosol] + phosphate [cytosol] | several | - | - | -
L-alanyl-L-leucine diffusion extracellular to periplasm | L-alanyl-L-leucine [extracellular space] <=> L-alanyl-L-leucine [periplasm] | several | - | - | -
L-alanyl-L-leucine transport via ABC system, periplasmatic | L-alanyl-L-leucine [periplasm] + ATP [cytosol] + H2O [cytosol] => ADP [cytosol] + L-alanyl-L-leucine [cytosol] + H+ [cytosol] + phosphate [cytosol] | several | - | - | -
L-alanyl-L-threonine diffusion extracellular to periplasm | L-alanyl-L-threonine [extracellular space] <=> L-alanyl-L-threonine [periplasm] | several | - | - | -
L-alanyl-L-threonine transport via ABC system, periplasmatic | L-alanyl-L-threonine [periplasm] + ATP [cytosol] + H2O [cytosol] => ADP [cytosol] + L-alanyl-L-threonine [cytosol] + H+ [cytosol] + phosphate [cytosol] | several | - | - | -
D-alanine diffusion extracellular to periplasm | D-alanine [extracellular space] <=> D-alanine [periplasm] | several | - | - | -
D-Alanine Transport via Proton Symport, periplasmatic | D-alanine [periplasm] + H+ [periplasm] <=> D-alanine [cytosol] + H+ [cytosol] | several | - | - | -
L-alanine diffusion extracellular to periplasm | L-alanine [extracellular space] <=> L-alanine [periplasm] | several | - | - | -
Transport of Alanine via Pat4, periplasmatic | L-alanine [periplasm] <=> L-alanine [cytosol] | several | - | - | -
L-alanine transport in via proton symport, periplasmatic | L-alanine [periplasm] + H+ [periplasm] => L-alanine [cytosol] + H+ [cytosol] | several | - | - | -
Allantoin diffusion extracellular to periplasm | Allantoin [extracellular space] <=> Allantoin [periplasm] | several | - | - | -
Allatoin transport in via proton symport, periplasmatic | Allantoin [periplasm] + H+ [periplasm] <=> Allantoin [cytosol] + H+ [cytosol] | several | - | - | -
4-Hydroxyalprazolam Glucuronide diffusion extracellular to periplasm | 4-Hydroxyalprazolam Glucuronide [extracellular space] <=> 4-Hydroxyalprazolam Glucuronide [periplasm] | several | - | - | -
Glucuronate transport in via proton symport 4-Hydroxyalprazolam Glucuronide, periplasmatic | 4-Hydroxyalprazolam Glucuronide [periplasm] + H+ [periplasm] => 4-Hydroxyalprazolam Glucuronide [cytosol] + H+ [cytosol] | several | - | - | -
beta-glucuronidase reaction product export 4-Hydroxyalprazolam, periplasmatic | 4-Hydroxyalprazolam [cytosol] => 4-Hydroxyalprazolam [periplasm] | several | - | - | -
4-Hydroxyalprazolam diffusion extracellular to periplasm | 4-Hydroxyalprazolam [extracellular space] <=> 4-Hydroxyalprazolam [periplasm] | several | - | - | -
Alpha-Hydroxyalprazolam Glucuronide diffusion extracellular to periplasm | Alpha-Hydroxyalprazolam Glucuronide [extracellular space] <=> Alpha-Hydroxyalprazolam Glucuronide [periplasm] | several | - | - | -
Glucuronate transport in via proton symport Alpha-Hydroxyalprazolam Glucuronide, periplasmatic | Alpha-Hydroxyalprazolam Glucuronide [periplasm] + H+ [periplasm] => Alpha-Hydroxyalprazolam Glucuronide [cytosol] + H+ [cytosol] | several | - | - | -
beta-glucuronidase reaction product export Alpha-Hydroxyalprazolam, periplasmatic | Alpha-Hydroxyalprazolam [cytosol] => Alpha-Hydroxyalprazolam [periplasm] | several | - | - | -
Alpha-Hydroxyalprazolam diffusion extracellular to periplasm | Alpha-Hydroxyalprazolam [extracellular space] <=> Alpha-Hydroxyalprazolam [periplasm] | several | - | - | -
Desmethylalfentanil Glucuronide (AM14 Glucuronide) diffusion extracellular to periplasm | Desmethylalfentanil Glucuronide (AM14 Glucuronide) [extracellular space] <=> Desmethylalfentanil Glucuronide (AM14 Glucuronide) [periplasm] | several | - | - | -
Glucuronate transport in via proton symport Desmethylalfentanil Glucuronide (AM14 Glucuronide), periplasmatic | Desmethylalfentanil Glucuronide (AM14 Glucuronide) [periplasm] + H+ [periplasm] => Desmethylalfentanil Glucuronide (AM14 Glucuronide) [cytosol] + H+ [cytosol] | several | - | - | -
beta-glucuronidase reaction product export Desmethylalfentanil (AM14), periplasmatic | Desmethylalfentanil (AM14) [cytosol] => Desmethylalfentanil (AM14) [periplasm] | several | - | - | -
Desmethylalfentanil (AM14) diffusion extracellular to periplasm | Desmethylalfentanil (AM14) [extracellular space] <=> Desmethylalfentanil (AM14) [periplasm] | several | - | - | -
beta-glucuronidase reaction product export AM1c (cyclosporine), periplasmatic | AM1c (cyclosporine) [cytosol] => AM1c (cyclosporine) [periplasm] | several | - | - | -
AM1c (cyclosporine) diffusion extracellular to periplasm | AM1c (cyclosporine) [extracellular space] <=> AM1c (cyclosporine) [periplasm] | several | - | - | -
AM1c-glucuronide (cyclosporine) diffusion extracellular to periplasm | AM1c-glucuronide (cyclosporine) [extracellular space] <=> AM1c-glucuronide (cyclosporine) [periplasm] | several | - | - | -
Glucuronate transport in via proton symport AM1c-glucuronide (cyclosporine), periplasmatic | AM1c-glucuronide (cyclosporine) [periplasm] + H+ [periplasm] => AM1c-glucuronide (cyclosporine) [cytosol] + H+ [cytosol] | several | - | - | -
N-(4-Hydroxyphenyl)Propanamide Glucuronide (AM5 Glucuronide) diffusion extracellular to periplasm | N-(4-Hydroxyphenyl)Propanamide Glucuronide (AM5 Glucuronide) [extracellular space] <=> N-(4-Hydroxyphenyl)Propanamide Glucuronide (AM5 Glucuronide) [periplasm] | several | - | - | -
Glucuronate transport in via proton symport N-(4-Hydroxyphenyl)Propanamide Glucuronide (AM5 Glucuronide), periplasmatic | N-(4-Hydroxyphenyl)Propanamide Glucuronide (AM5 Glucuronide) [periplasm] + H+ [periplasm] => N-(4-Hydroxyphenyl)Propanamide Glucuronide (AM5 Glucuronide) [cytosol] + H+ [cytosol] | several | - | - | -
beta-glucuronidase reaction product export N-(4-Hydroxyphenyl)Propanamide (AM5), periplasmatic | N-(4-Hydroxyphenyl)Propanamide (AM5) [cytosol] => N-(4-Hydroxyphenyl)Propanamide (AM5) [periplasm] | several | - | - | -
N-(4-Hydroxyphenyl)Propanamide (AM5) diffusion extracellular to periplasm | N-(4-Hydroxyphenyl)Propanamide (AM5) [extracellular space] <=> N-(4-Hydroxyphenyl)Propanamide (AM5) [periplasm] | several | - | - | -
Desmethylnoralfentanil Glucuronide (AM6 Glucuronide) diffusion extracellular to periplasm | Desmethylnoralfentanil Glucuronide (AM6 Glucuronide) [extracellular space] <=> Desmethylnoralfentanil Glucuronide (AM6 Glucuronide) [periplasm] | several | - | - | -
Glucuronate transport in via proton symport Desmethylnoralfentanil Glucuronide (AM6 Glucuronide), periplasmatic | Desmethylnoralfentanil Glucuronide (AM6 Glucuronide) [periplasm] + H+ [periplasm] => Desmethylnoralfentanil Glucuronide (AM6 Glucuronide) [cytosol] + H+ [cytosol] | several | - | - | -
beta-glucuronidase reaction product export Desmethylnoralfentanil (AM6), periplasmatic | Desmethylnoralfentanil (AM6) [cytosol] => Desmethylnoralfentanil (AM6) [periplasm] | several | - | - | -
Desmethylnoralfentanil (AM6) diffusion extracellular to periplasm | Desmethylnoralfentanil (AM6) [extracellular space] <=> Desmethylnoralfentanil (AM6) [periplasm] | several | - | - | -
Carboxylamiodarone Glucuronide (M19) diffusion extracellular to periplasm | Carboxylamiodarone Glucuronide (M19) [extracellular space] <=> Carboxylamiodarone Glucuronide (M19) [periplasm] | several | - | - | -
Glucuronate transport in via proton symport Carboxylamiodarone Glucuronide (M19), periplasmatic | Carboxylamiodarone Glucuronide (M19) [periplasm] + H+ [periplasm] => Carboxylamiodarone Glucuronide (M19) [cytosol] + H+ [cytosol] | several | - | - | -
beta-glucuronidase reaction product export Carboxylamiodarone (M12), periplasmatic | Carboxylamiodarone (M12) [cytosol] => Carboxylamiodarone (M12) [periplasm] | several | - | - | -
Carboxylamiodarone (M12) diffusion extracellular to periplasm | Carboxylamiodarone (M12) [extracellular space] <=> Carboxylamiodarone (M12) [periplasm] | several | - | - | -
Amiodarone Glucuronide (M16) diffusion extracellular to periplasm | Amiodarone Glucuronide (M16) [extracellular space] <=> Amiodarone Glucuronide (M16) [periplasm] | several | - | - | -
Glucuronate transport in via proton symport Amiodarone Glucuronide (M16), periplasmatic | Amiodarone Glucuronide (M16) [periplasm] + H+ [periplasm] => Amiodarone Glucuronide (M16) [cytosol] + H+ [cytosol] | several | - | - | -
beta-glucuronidase reaction product export Amiodarone, periplasmatic | Amiodarone [cytosol] => Amiodarone [periplasm] | several | - | - | -
Amiodarone diffusion extracellular to periplasm | Amiodarone [extracellular space] <=> Amiodarone [periplasm] | several | - | - | -
Amantadine M6 Glucuronide diffusion extracellular to periplasm | Amantadine M6 Glucuronide [extracellular space] <=> Amantadine M6 Glucuronide [periplasm] | several | - | - | -
Glucuronate transport in via proton symport Amantadine M6 Glucuronide, periplasmatic | Amantadine M6 Glucuronide [periplasm] + H+ [periplasm] => Amantadine M6 Glucuronide [cytosol] + H+ [cytosol] | several | - | - | -
beta-glucuronidase reaction product export Oxidation Product Of M3 M6, periplasmatic | Oxidation Product Of M3 M6 [cytosol] => Oxidation Product Of M3 M6 [periplasm] | several | - | - | -
Oxidation Product Of M3 M6 diffusion extracellular to periplasm | Oxidation Product Of M3 M6 [extracellular space] <=> Oxidation Product Of M3 M6 [periplasm] | several | - | - | -
4-Aminobenzoylglycine Glucuronide diffusion extracellular to periplasm | 4-Aminobenzoylglycine Glucuronide [extracellular space] <=> 4-Aminobenzoylglycine Glucuronide [periplasm] | several | - | - | -
Glucuronate transport in via proton symport 4-Aminobenzoylglycine Glucuronide, periplasmatic | 4-Aminobenzoylglycine Glucuronide [periplasm] + H+ [periplasm] => 4-Aminobenzoylglycine Glucuronide [cytosol] + H+ [cytosol] | several | - | - | -
beta-glucuronidase reaction product export 4-Aminobenzoylglycine, periplasmatic | 4-Aminobenzoylglycine [cytosol] => 4-Aminobenzoylglycine [periplasm] | several | - | - | -
4-Aminobenzoylglycine diffusion extracellular to periplasm | 4-Aminobenzoylglycine [extracellular space] <=> 4-Aminobenzoylglycine [periplasm] | several | - | - | -
7-Amino Nitrozepam diffusion extracellular to periplasm | 7-Amino Nitrozepam [extracellular space] <=> 7-Amino Nitrozepam [periplasm] | several | - | - | -
L-arabinose diffusion extracellular to periplasm | L-arabinose [extracellular space] <=> L-arabinose [periplasm] | several | - | - | -
L-arabinose transport via ABC system, periplasmatic | L-arabinose [periplasm] + ATP [cytosol] + H2O [cytosol] => ADP [cytosol] + L-arabinose [cytosol] + H+ [cytosol] + phosphate [cytosol] | several | 3.6.3.17 | - | -
Arbutin diffusion extracellular to periplasm | Arbutin [extracellular space] <=> Arbutin [periplasm] | several | - | - | -
arbutin transport via PEP:Pyr PTS, periplasmatic | Arbutin [periplasm] + Phosphoenolpyruvate [cytosol] => Arbutin 6-phosphate [cytosol] + Pyruvate [cytosol] | several | - | - | -
L-arginine diffusion extracellular to periplasm | L-arginine [extracellular space] <=> L-arginine [periplasm] | several | - | - | -
Y+Lat2 Utilized Transport, periplasmatic | L-arginine [periplasm] + Ornithine [cytosol] <=> L-arginine [cytosol] + Ornithine [periplasm] | several | - | - | -
ornithine transport via ABC system, periplasmatic | ATP [cytosol] + H2O [cytosol] + Ornithine [periplasm] => ADP [cytosol] + H+ [cytosol] + Ornithine [cytosol] + phosphate [cytosol] | several | 3.6.3.21 | - | -
putrescine/ornithine antiporter, periplasmatic | Ornithine [cytosol] + Putrescine [periplasm] <=> Ornithine [periplasm] + Putrescine [cytosol] | several | - | - | -
Ornithine diffusion extracellular to periplasm | Ornithine [extracellular space] <=> Ornithine [periplasm] | several | - | - | -
putrescine excretion (cytosol to extracellular), periplasmatic | Putrescine [cytosol] => Putrescine [periplasm] | several | - | - | -
Putrescine-ABC transport, periplasmatic | ATP [cytosol] + H2O [cytosol] + Putrescine [periplasm] => ADP [cytosol] + H+ [cytosol] + phosphate [cytosol] + Putrescine [cytosol] | several | 3.6.3.31 | - | -
putrescine transport in via proton symport, periplasmatic | H+ [periplasm] + Putrescine [periplasm] => H+ [cytosol] + Putrescine [cytosol] | several | - | - | -
Putrescine diffusion extracellular to periplasm | Putrescine [extracellular space] <=> Putrescine [periplasm] | several | - | - | -
L-asparagine diffusion extracellular to periplasm | L-asparagine [extracellular space] <=> L-asparagine [periplasm] | several | - | - | -
L-asparagine reversible transport via proton symport, periplasmatic | L-asparagine [periplasm] + H+ [periplasm] <=> L-asparagine [cytosol] + H+ [cytosol] | several | - | - | -
arsenite diffusion extracellular to periplasm | arsenite [extracellular space] <=> arsenite [periplasm] | several | - | - | -
arsenite transport via diffusion, periplasmatic | arsenite [periplasm] <=> arsenite [cytosol] | several | - | - | -
arsenate diffusion extracellular to periplasm | arsenate [extracellular space] <=> arsenate [periplasm] | several | - | - | -
Arsenate transport via permease, periplasmatic | arsenate [periplasm] <=> arsenate [cytosol] | several | - | - | -
L-aspartate diffusion extracellular to periplasm | L-aspartate [extracellular space] <=> L-aspartate [periplasm] | several | - | - | -
L-aspartate transport via ABC system, periplasmatic | L-aspartate [periplasm] + ATP [cytosol] + H2O [cytosol] => ADP [cytosol] + L-aspartate [cytosol] + H+ [cytosol] + phosphate [cytosol] | several | 3.6.3.21 | - | -
Aspartate transport via proton symport (2 H) irreversible, periplasmatic | L-aspartate [periplasm] + 2 H+ [periplasm] => L-aspartate [cytosol] + 2 H+ [cytosol] | several | - | - | -
L-asparate transport via proton symport (3 H), periplasmatic | L-aspartate [periplasm] + 3 H+ [periplasm] => L-aspartate [cytosol] + 3 H+ [cytosol] | several | - | - | -
beta-glucuronidase reaction product export atorvastatin-acid, periplasmatic | atorvastatin-acid [cytosol] => atorvastatin-acid [periplasm] | several | - | - | -
atorvastatin-acid diffusion extracellular to periplasm | atorvastatin-acid [extracellular space] <=> atorvastatin-acid [periplasm] | several | - | - | -
atorvastatin-acyl-glucuronide / G2 diffusion extracellular to periplasm | atorvastatin-acyl-glucuronide / G2 [extracellular space] <=> atorvastatin-acyl-glucuronide / G2 [periplasm] | several | - | - | -
Glucuronate transport in via proton symport atorvastatin-acyl-glucuronide / G2, periplasmatic | atorvastatin-acyl-glucuronide / G2 [periplasm] + H+ [periplasm] => atorvastatin-acyl-glucuronide / G2 [cytosol] + H+ [cytosol] | several | - | - | -
atorvastatin-ether-glucuronide -G1 diffusion extracellular to periplasm | atorvastatin-ether-glucuronide -G1 [extracellular space] <=> atorvastatin-ether-glucuronide -G1 [periplasm] | several | - | - | -
Glucuronate transport in via proton symport atorvastatin-ether-glucuronide -G1, periplasmatic | atorvastatin-ether-glucuronide -G1 [periplasm] + H+ [periplasm] => atorvastatin-ether-glucuronide -G1 [cytosol] + H+ [cytosol] | several | - | - | -
atorvastatin-lactone-ether-glucuronide / G3 diffusion extracellular to periplasm | atorvastatin-lactone-ether-glucuronide / G3 [extracellular space] <=> atorvastatin-lactone-ether-glucuronide / G3 [periplasm] | several | - | - | -
Glucuronate transport in via proton symport atorvastatin-lactone-ether-glucuronide / G3, periplasmatic | atorvastatin-lactone-ether-glucuronide / G3 [periplasm] + H+ [periplasm] => atorvastatin-lactone-ether-glucuronide / G3 [cytosol] + H+ [cytosol] | several | - | - | -
beta-glucuronidase reaction product export atorvastatin-lactone, periplasmatic | atorvastatin-lactone [cytosol] => atorvastatin-lactone [periplasm] | several | - | - | -
atorvastatin-lactone diffusion extracellular to periplasm | atorvastatin-lactone [extracellular space] <=> atorvastatin-lactone [periplasm] | several | - | - | -
Bis-(P-Hydroxy-Phenyl)-Pyridyl-2-Methane Glucuronide diffusion extracellular to periplasm | Bis-(P-Hydroxy-Phenyl)-Pyridyl-2-Methane Glucuronide [extracellular space] <=> Bis-(P-Hydroxy-Phenyl)-Pyridyl-2-Methane Glucuronide [periplasm] | several | - | - | -
Glucuronate transport in via proton symport Bis-(P-Hydroxy-Phenyl)-Pyridyl-2-Methane Glucuronide, periplasmatic | Bis-(P-Hydroxy-Phenyl)-Pyridyl-2-Methane Glucuronide [periplasm] + H+ [periplasm] => Bis-(P-Hydroxy-Phenyl)-Pyridyl-2-Methane Glucuronide [cytosol] + H+ [cytosol] | several | - | - | -
beta-glucuronidase reaction product export (Bis-(P-Hydroxyphenyl)-Pyridyl-2-Methane, periplasmatic | (Bis-(P-Hydroxyphenyl)-Pyridyl-2-Methane [cytosol] => (Bis-(P-Hydroxyphenyl)-Pyridyl-2-Methane [periplasm] | several | - | - | -
(Bis-(P-Hydroxyphenyl)-Pyridyl-2-Methane diffusion extracellular to periplasm | (Bis-(P-Hydroxyphenyl)-Pyridyl-2-Methane [extracellular space] <=> (Bis-(P-Hydroxyphenyl)-Pyridyl-2-Methane [periplasm] | several | - | - | -
beta-glucuronidase reaction product export BILR 355, periplasmatic | BILR 355 [cytosol] => BILR 355 [periplasm] | several | - | - | -
BILR 355 diffusion extracellular to periplasm | BILR 355 [extracellular space] <=> BILR 355 [periplasm] | several | - | - | -
BILR M10 diffusion extracellular to periplasm | BILR M10 [extracellular space] <=> BILR M10 [periplasm] | several | - | - | -
Glucuronate transport in via proton symport BILR M10, periplasmatic | BILR M10 [periplasm] + H+ [periplasm] => BILR M10 [cytosol] + H+ [cytosol] | several | - | - | -
BILR M12 diffusion extracellular to periplasm | BILR M12 [extracellular space] <=> BILR M12 [periplasm] | several | - | - | -
Glucuronate transport in via proton symport BILR M12, periplasmatic | BILR M12 [periplasm] + H+ [periplasm] => BILR M12 [cytosol] + H+ [cytosol] | several | - | - | -
beta-glucuronidase reaction product export BILR M14, periplasmatic | BILR M14 [cytosol] => BILR M14 [periplasm] | several | - | - | -
BILR M14 diffusion extracellular to periplasm | BILR M14 [extracellular space] <=> BILR M14 [periplasm] | several | - | - | -
BILR M15 diffusion extracellular to periplasm | BILR M15 [extracellular space] <=> BILR M15 [periplasm] | several | - | - | -
Glucuronate transport in via proton symport BILR M15, periplasmatic | BILR M15 [periplasm] + H+ [periplasm] => BILR M15 [cytosol] + H+ [cytosol] | several | - | - | -
BILR M16 diffusion extracellular to periplasm | BILR M16 [extracellular space] <=> BILR M16 [periplasm] | several | - | - | -
Glucuronate transport in via proton symport BILR M16, periplasmatic | BILR M16 [periplasm] + H+ [periplasm] => BILR M16 [cytosol] + H+ [cytosol] | several | - | - | -
beta-glucuronidase reaction product export BILR M7, periplasmatic | BILR M7 [cytosol] => BILR M7 [periplasm] | several | - | - | -
BILR M7 diffusion extracellular to periplasm | BILR M7 [extracellular space] <=> BILR M7 [periplasm] | several | - | - | -
Bosentan Glucuronide diffusion extracellular to periplasm | Bosentan Glucuronide [extracellular space] <=> Bosentan Glucuronide [periplasm] | several | - | - | -
Glucuronate transport in via proton symport Bosentan Glucuronide, periplasmatic | Bosentan Glucuronide [periplasm] + H+ [periplasm] => Bosentan Glucuronide [cytosol] + H+ [cytosol] | several | - | - | -
beta-glucuronidase reaction product export Bosentan, periplasmatic | Bosentan [cytosol] => Bosentan [periplasm] | several | - | - | -
Bosentan diffusion extracellular to periplasm | Bosentan [extracellular space] <=> Bosentan [periplasm] | several | - | - | -
Biotin diffusion extracellular to periplasm | Biotin [extracellular space] <=> Biotin [periplasm] | several | - | - | -
Biotin uptake via permease (reversible), periplasmatic | Biotin [periplasm] <=> Biotin [cytosol] | several | - | - | -
butanesulfonate diffusion extracellular to periplasm | butanesulfonate [extracellular space] <=> butanesulfonate [periplasm] | several | - | - | -
butanesulfonate transport via ABC system, periplasmatic | ATP [cytosol] + butanesulfonate [periplasm] + H2O [cytosol] => ADP [cytosol] + butanesulfonate [cytosol] + H+ [cytosol] + phosphate [cytosol] | several | - | - | -
Benzamide transport via proton symport, periplasm | Benzamide [periplasm] + H+ [periplasm] <=> Benzamide [cytosol] + H+ [cytosol] | several | - | - | -
Benzoic Acid Glucuronide diffusion extracellular to periplasm | Benzoic Acid Glucuronide [extracellular space] <=> Benzoic Acid Glucuronide [periplasm] | several | - | - | -
Glucuronate transport in via proton symport Benzoic Acid Glucuronide, periplasmatic | Benzoic Acid Glucuronide [periplasm] + H+ [periplasm] => Benzoic Acid Glucuronide [cytosol] + H+ [cytosol] | several | - | - | -
beta-glucuronidase reaction product export Benzoate, periplasmatic | benzoate [cytosol] => benzoate [periplasm] | several | - | - | -
benzoate diffusion extracellular to periplasm | benzoate [extracellular space] <=> benzoate [periplasm] | several | - | - | -
chenodeoxycholate diffusion extracellular to periplasm | chenodeoxycholate [extracellular space] <=> chenodeoxycholate [periplasm] | several | - | - | -
Bile acid transport, chenodeoxycholate, periplasmatic | chenodeoxycholate [periplasm] + H+ [periplasm] <=> chenodeoxycholate [cytosol] + H+ [cytosol] | several | - | - | -
calcium(2+) diffusion extracellular to periplasm | calcium(2+) [extracellular space] <=> calcium(2+) [periplasm] | several | 3.6.3.8 | - | -
Calcium transport via proton antiport, irreversible, periplasmatic | calcium(2+) [periplasm] + H+ [cytosol] => calcium(2+) [cytosol] + H+ [periplasm] | several | - | - | -
S-carboxy ibuprofen glucuronide diffusion extracellular to periplasm | S-carboxy ibuprofen glucuronide [extracellular space] <=> S-carboxy ibuprofen glucuronide [periplasm] | several | - | - | -
Glucuronate transport in via proton symport (in),S-carboxy ibuprofen glucuronide, periplasmatic | S-carboxy ibuprofen glucuronide [periplasm] + H+ [periplasm] => S-carboxy ibuprofen glucuronide [cytosol] + H+ [cytosol] | several | - | - | -
beta-glucuronidase reaction product export,S-carboxy ibuprofen, periplasmatic | S-carboxy ibuprofen [cytosol] => S-carboxy ibuprofen [periplasm] | several | - | - | -
S-carboxy ibuprofen diffusion extracellular to periplasm | S-carboxy ibuprofen [extracellular space] <=> S-carboxy ibuprofen [periplasm] | several | - | - | -
Cob(I)alamin diffusion extracellular to periplasm | Cob(I)alamin [extracellular space] <=> Cob(I)alamin [periplasm] | several | - | - | -
Cob(1)alamin transport via ABC system, periplasmatic | ATP [cytosol] + Cob(I)alamin [periplasm] + H2O [cytosol] => ADP [cytosol] + Cob(I)alamin [cytosol] + H+ [cytosol] + phosphate [cytosol] | several | 3.6.3.33 | - | -
Cobalamin secretion, periplasmatic | Cob(I)alamin [cytosol] => Cob(I)alamin [periplasm] | several | - | - | -
Cob(II)alamin diffusion extracellular to periplasm | Cob(II)alamin [extracellular space] <=> Cob(II)alamin [periplasm] | several | - | - | -
Cob(II)alamin transport via ABC system, periplasmatic | ATP [cytosol] + Cob(II)alamin [periplasm] + H2O [cytosol] => ADP [cytosol] + Cob(II)alamin [cytosol] + H+ [cytosol] + phosphate [cytosol] | several | - | - | -
Carbamazepine Glucuronide diffusion extracellular to periplasm | Carbamazepine Glucuronide [extracellular space] <=> Carbamazepine Glucuronide [periplasm] | several | - | - | -
Glucuronate transport in via proton symport Carbamazepine Glucuronide, periplasmatic | Carbamazepine Glucuronide [periplasm] + H+ [periplasm] => Carbamazepine Glucuronide [cytosol] + H+ [cytosol] | several | - | - | -
beta-glucuronidase reaction product export Carbamazepine, periplasmatic | Carbamazepine [cytosol] => Carbamazepine [periplasm] | several | - | - | -
Carbamazepine diffusion extracellular to periplasm | Carbamazepine [extracellular space] <=> Carbamazepine [periplasm] | several | - | - | -
cadmium transport out via ABC system, periplasmatic | ATP [cytosol] + Cadmium [cytosol] + H2O [cytosol] => ADP [cytosol] + Cadmium [periplasm] + H+ [cytosol] + phosphate [cytosol] | several | - | - | -
Cadmium diffusion extracellular to periplasm | Cadmium [extracellular space] <=> Cadmium [periplasm] | several | - | - | -
CD6168 Glucuronide diffusion extracellular to periplasm | CD6168 Glucuronide [extracellular space] <=> CD6168 Glucuronide [periplasm] | several | - | - | -
Glucuronate transport in via proton symport CD6168 Glucuronide, periplasmatic | CD6168 Glucuronide [periplasm] + H+ [periplasm] => CD6168 Glucuronide [cytosol] + H+ [cytosol] | several | - | - | -
beta-glucuronidase reaction product export CD6168, periplasmatic | CD6168 [cytosol] => CD6168 [periplasm] | several | - | - | -
CD6168 diffusion extracellular to periplasm | CD6168 [extracellular space] <=> CD6168 [periplasm] | several | - | - | -
L-cysteinylglycine diffusion extracellular to periplasm | L-cysteinylglycine [extracellular space] <=> L-cysteinylglycine [periplasm] | several | - | - | -
L-cysteinylglycine transport via ABC system, periplasmatic | ATP [cytosol] + L-cysteinylglycine [periplasm] + H2O [cytosol] => ADP [cytosol] + L-cysteinylglycine [cytosol] + H+ [cytosol] + phosphate [cytosol] | several | - | - | -
Chloramphenicol 3-Glucuronide diffusion extracellular to periplasm | Chloramphenicol 3-Glucuronide [extracellular space] <=> Chloramphenicol 3-Glucuronide [periplasm] | several | - | - | -
Glucuronate transport in via proton symport Chloramphenicol 3-Glucuronide, periplasmatic | Chloramphenicol 3-Glucuronide [periplasm] + H+ [periplasm] => Chloramphenicol 3-Glucuronide [cytosol] + H+ [cytosol] | several | - | - | -
beta-glucuronidase reaction product export Chloramphenicol, periplasmatic | Chloramphenicol [cytosol] => Chloramphenicol [periplasm] | several | - | - | -
Chloramphenicol diffusion extracellular to periplasm | Chloramphenicol [extracellular space] <=> Chloramphenicol [periplasm] | several | - | - | -
Cholate diffusion extracellular to periplasm | Cholate [extracellular space] <=> Cholate [periplasm] | several | - | - | -
Bile acid transport, cholate, periplasmatic | Cholate [periplasm] + H+ [periplasm] <=> Cholate [cytosol] + H+ [cytosol] | several | - | - | -
Choline diffusion extracellular to periplasm | Choline [extracellular space] <=> Choline [periplasm] | several | - | - | -
choline transport via proton symport, reversible, periplasmatic | Choline [periplasm] + H+ [periplasm] <=> Choline [cytosol] + H+ [cytosol] | several | - | - | -
Citrate diffusion extracellular to periplasm | Citrate [extracellular space] <=> Citrate [periplasm] | several | - | - | -
Citrate transport via succinate antiport, periplasmatic | Citrate [periplasm] + Succinate [cytosol] <=> Citrate [cytosol] + Succinate [periplasm] | several | - | - | -
succinate transport via proton symport (2 H), periplasmatic | 2 H+ [periplasm] + Succinate [periplasm] => 2 H+ [cytosol] + Succinate [cytosol] | several | - | - | -
Succinate transport via diffusion, periplasmatic | Succinate [cytosol] <=> Succinate [periplasm] | several | - | - | -
Succintate transport via proton symport (3 H), periplasmatic | 3 H+ [periplasm] + Succinate [periplasm] => 3 H+ [cytosol] + Succinate [cytosol] | several | - | - | -
Succinate diffusion extracellular to periplasm | Succinate [extracellular space] <=> Succinate [periplasm] | several | - | - | -
Carboxycelecoxib Glucuronide diffusion extracellular to periplasm | Carboxycelecoxib Glucuronide [extracellular space] <=> Carboxycelecoxib Glucuronide [periplasm] | several | - | - | -
Glucuronate transport in via proton symport Carboxycelecoxib Glucuronide, periplasmatic | Carboxycelecoxib Glucuronide [periplasm] + H+ [periplasm] => Carboxycelecoxib Glucuronide [cytosol] + H+ [cytosol] | several | - | - | -
beta-glucuronidase reaction product export Carboxycelecoxib, periplasmatic | Carboxycelecoxib [cytosol] => Carboxycelecoxib [periplasm] | several | - | - | -
Carboxycelecoxib diffusion extracellular to periplasm | Carboxycelecoxib [extracellular space] <=> Carboxycelecoxib [periplasm] | several | - | - | -
Celecoxib Glucuronide diffusion extracellular to periplasm | Celecoxib Glucuronide [extracellular space] <=> Celecoxib Glucuronide [periplasm] | several | - | - | -
Glucuronate transport in via proton symport Celecoxib Glucuronide, periplasmatic | Celecoxib Glucuronide [periplasm] + H+ [periplasm] => Celecoxib Glucuronide [cytosol] + H+ [cytosol] | several | - | - | -
beta-glucuronidase reaction product export Celecoxib, periplasmatic | Celecoxib [cytosol] => Celecoxib [periplasm] | several | - | - | -
Celecoxib diffusion extracellular to periplasm | Celecoxib [extracellular space] <=> Celecoxib [periplasm] | several | - | - | -
beta-glucuronidase reaction product export Clopidogrel Carboxylic Acid, periplasmatic | Clopidogrel Carboxylic Acid [cytosol] => Clopidogrel Carboxylic Acid [periplasm] | several | - | - | -
Clopidogrel Carboxylic Acid diffusion extracellular to periplasm | Clopidogrel Carboxylic Acid [extracellular space] <=> Clopidogrel Carboxylic Acid [periplasm] | several | - | - | -
Clopidogrel Acyl-Beta-D-Glucuronide diffusion extracellular to periplasm | Clopidogrel Acyl-Beta-D-Glucuronide [extracellular space] <=> Clopidogrel Acyl-Beta-D-Glucuronide [periplasm] | several | - | - | -
Glucuronate transport in via proton symport Clopidogrel Acyl-Beta-D-Glucuronide, periplasmatic | Clopidogrel Acyl-Beta-D-Glucuronide [periplasm] + H+ [periplasm] => Clopidogrel Acyl-Beta-D-Glucuronide [cytosol] + H+ [cytosol] | several | - | - | -
Chloride diffusion extracellular to periplasm | Chloride [extracellular space] <=> Chloride [periplasm] | several | - | - | -
Major Facilitator(MFS) TCDB:2.A.1.14.6, periplasmatic | Chloride [periplasm] <=> Chloride [cytosol] | several | - | - | -
carbon dioxide diffusion extracellular to periplasm | CO2 [extracellular space] <=> CO2 [periplasm] | several | - | - | -
CO2 Transporter via Diffusion, periplasmatic | CO2 [periplasm] <=> CO2 [cytosol] | several | - | - | -
Co2+ diffusion extracellular to periplasm | Co2+ [extracellular space] <=> Co2+ [periplasm] | several | - | - | -
cobalt transport in/out via permease (no H+), periplasmatic | Co2+ [cytosol] <=> Co2+ [periplasm] | several | - | - | -
L-Carnitine diffusion extracellular to periplasm | L-Carnitine [extracellular space] <=> L-Carnitine [periplasm] | several | - | - | -
Carnitine/butyrobetaine antiporter, periplasmatic | L-Carnitine [periplasm] + gamma-butyrobetaine [cytosol] <=> L-Carnitine [cytosol] + gamma-butyrobetaine [periplasm] | several | - | - | -
gamma-butyrobetaine diffusion extracellular to periplasm | gamma-butyrobetaine [extracellular space] <=> gamma-butyrobetaine [periplasm] | several | - | - | -
beta-glucuronidase reaction product export cerivastatin-M1, periplasmatic | cerivastatin-M1 [cytosol] => cerivastatin-M1 [periplasm] | several | - | - | -
cerivastatin-M1 diffusion extracellular to periplasm | cerivastatin-M1 [extracellular space] <=> cerivastatin-M1 [periplasm] | several | - | - | -
beta-glucuronidase reaction product export cerivastatin-M23, periplasmatic | cerivastatin-M23 [cytosol] => cerivastatin-M23 [periplasm] | several | - | - | -
cerivastatin-M23 diffusion extracellular to periplasm | cerivastatin-M23 [extracellular space] <=> cerivastatin-M23 [periplasm] | several | - | - | -
cytosine diffusion extracellular to periplasm | cytosine [extracellular space] <=> cytosine [periplasm] | several | - | - | -
cytosine transport in via proton symport, periplasmatic | cytosine [periplasm] + H+ [periplasm] => cytosine [cytosol] + H+ [cytosol] | several | - | - | -
crotonobetaine diffusion extracellular to periplasm | crotonobetaine [extracellular space] <=> crotonobetaine [periplasm] | several | - | - | -
Crotonobetaine transport, periplasmatic | crotonobetaine [cytosol] => crotonobetaine [periplasm] | several | - | - | -
Cu2+ diffusion extracellular to periplasm | Cu2+ [extracellular space] <=> Cu2+ [periplasm] | several | - | - | -
Copper transport via ABC system, periplasmatic | ATP [cytosol] + Cu2+ [periplasm] + H2O [cytosol] => ADP [cytosol] + Cu2+ [cytosol] + H+ [cytosol] + phosphate [cytosol] | several | - | - | -
Copper export via ATPase, periplasmatic | ATP [cytosol] + Cu2+ [cytosol] + H2O [cytosol] => ADP [cytosol] + Cu2+ [periplasm] + H+ [cytosol] + phosphate [cytosol] | several | - | - | -
cerivastatin-M1-glucuronide diffusion extracellular to periplasm | cerivastatin-M1-glucuronide [extracellular space] <=> cerivastatin-M1-glucuronide [periplasm] | several | - | - | -

Subsystem: Transport, periplasmatic